SRR9275541.asm1 (Gibbons-Lab/2021_microbiome_course_data): Central Metabolism
Organism: an organism or community that the file does not name
7 reactions and 8 genes.
The model file names no subsystems; reactions are grouped by the subsystem or pathway that their identifiers have in BiGG, VMH, KEGG or MetaCyc, so a group may be only a fragment of its pathway.

reaction | equation | compartment | EC | gene rule | PMID
1,3-propanediol dehydrogenase | 3-Hydroxypropanal + H+ + NADH <-> 1,3-Propanediol + NAD+ | cytosol | 1.1.1.202 | k141_50_69 | -
Isobutyryl-CoA mutase | Butanoyl-CoA <-> Isobutyryl-CoA | cytosol | 5.4.99.13 | k141_169_44 | -
Inositol 2-dehydrogenase | Myo-Inositol + NAD+ -> 2-Inosose + H+ + NADH | cytosol | 1.1.1.18 | - | -
3-oxoacid CoA-transferase (Succinyl-CoA: acetoacetate) | Acetoacetate + Succinyl-CoA <-> Acetoacetyl-CoA + Succinate | cytosol | 2.8.3.5 | k141_159_13 | -
Fumarate reductase / succinate dehydrogenase (irreversible) (periplasmic, membrane potential dissipating) | 2 H+ [periplasm] + Menaquinone 8 [cytosol] + Succinate [cytosol] -> Fumarate [cytosol] + 2 H+ [cytosol] + Menaquinol 8 [cytosol] | several | - | k141_159_60 or (k141_50_56 and k141_50_57 and k141_50_58) | -
Pyruvate,phosphate dikinase. | ATP + Phosphate + Pyruvate -> AMP + H+ + Phosphoenolpyruvate + Diphosphate | cytosol | 2.7.9.1 | k141_120_54 | -
Vinylacetyl-CoA Delta-isomerase | Vinylacetyl-CoA <-> Crotonoyl-CoA | cytosol | 5.3.3.3 | - | -